Organism: Homo sapiens
Category: Metabolic

## Description
A triglyceride (TG, triacylglycerol, TAG, or triacylglyceride) is an ester derived from glycerol and three fatty acids. Triglycerides are the main constituents of body fat in humans and other animals, as well as vegetable fat. They are also present in the blood to enable the bidirectional transference of adipose fat and blood glucose from the liver, and are a major component of human skin oils. (Wikipedia) De novo biosynthesis of triglycerides is also known as the phosphatidic acid pathway, and it is mainly associated with the liver and adipose tissue. All membrane-localized enzymes are coloured dark green in the image. First, dihydroxyacetone phosphate (or glycerone phosphate) from glycolysis is used by the cytosolic enzyme glycerol-3-phosphate dehydrogenase [NAD(+)] to synthesize sn-glycerol 3-phosphate. Second, the mitochondrial outer membrane enzyme glycerol-3-phosphate acyltransferase esterifies an acyl-group to the sn-1 position of sn-glycerol 3-phosphate to form 1-acyl-sn-glycerol 3-phosphate (lysophosphatidic acid or LPA). The next three steps are localized to the endoplasmic reticulum membrane. The enzyme 1-acyl-sn-glycerol-3-phosphate acyltransferase converts LPA into phosphatidic acid (1,2-diacyl-sn-glycerol 3-phosphate) by esterifying an acyl-group to the sn-2 position of the glycerol backbone. Next, magnesium-dependent phosphatidate phosphatase catalyzes the conversion of phosphatidic acid into diacylglycerol. Last, the enzyme diacylglycerol O-acyltransferase synthesizes triacylglycerol from diacylglycerol and a fatty acyl-CoA.

## Reactions
1. NADH + Dihydroxyacetone phosphate + Hydrogen Ion => NAD + Glycerol 3-phosphate; catalysed by Glycerol-3-phosphate dehydrogenase [NAD(+)], cytoplasmic (GPD1)
2. Glycerol 3-phosphate + Erucoyl-CoA => Coenzyme A + LPA(22:1(13Z)/0:0); catalysed by Glycerol-3-phosphate acyltransferase 1, mitochondrial (GPAM)
3. LPA(22:1(13Z)/0:0) + Dihomo-gamma-Linolenoyl-CoA => Coenzyme A + PA(22:1(13Z)/20:3(8Z,11Z,14Z)); catalysed by 1-acyl-sn-glycerol-3-phosphate acyltransferase alpha (AGPAT1)
4. Water + PA(22:1(13Z)/20:3(8Z,11Z,14Z)) => DG(22:1(13Z)/20:3(8Z,11Z,14Z)/0:0) + Phosphate; catalysed by Phosphatidate phosphatase LPIN1 (LPIN1)
5. DG(22:1(13Z)/20:3(8Z,11Z,14Z)/0:0) + Arachidonyl-CoA => Coenzyme A + TG(22:1(13Z)/20:3(8Z,11Z,14Z)/20:4(5Z,8Z,11Z,14Z)); catalysed by Diacylglycerol O-acyltransferase 1 (DGAT1)

## Linked pathways
Glycolysis via Dihydroxyacetone phosphate

## Proteins
Glycerol-3-phosphate acyltransferase 1, mitochondrial (GPAM, Q9HCL2); Glycerol-3-phosphate dehydrogenase [NAD(+)], cytoplasmic (GPD1, P21695); 1-acyl-sn-glycerol-3-phosphate acyltransferase alpha (AGPAT1, Q99943); Diacylglycerol O-acyltransferase 1 (DGAT1, O75907); Phosphatidate phosphatase LPIN1 (LPIN1, Q14693)

## Metabolites
Arachidonyl-CoA; Coenzyme A; DG(22:1(13Z)/20:3(8Z,11Z,14Z)/0:0); Dihomo-gamma-Linolenoyl-CoA; Dihydroxyacetone phosphate; Erucoyl-CoA; Glycerol 3-phosphate; Hydrogen Ion; LPA(22:1(13Z)/0:0); NAD; NADH; PA(22:1(13Z)/20:3(8Z,11Z,14Z)); Phosphate; TG(22:1(13Z)/20:3(8Z,11Z,14Z)/20:4(5Z,8Z,11Z,14Z)); Water

## References
PMID 18238778, PMID 21873652, PMID 16214399, PMID 8944226, PMID 24549054, PMID 7772607, PMID 14702039, PMID 17974005

Pathway: De Novo Triacylglycerol Biosynthesis TG(22:1(13Z)/20:3(8Z,11Z,14Z)/20:4(5Z,8Z,11Z,14Z)) (SMP0036879, PW037781)